Pathway: Cyanoamino acid metabolism - Bacillus sp. V3
KEGG pathway bacv00460
Organism: Bacillus sp. V3 (Prokaryotes > Bacteria > Bacilli > Bacillus)
The steps and any description are KEGG's general ones. This genome's genes are matched to them by orthology.
Only part of this genome's gene assignments is listed here.
Class: Metabolism > Metabolism of other amino acids

[Reactions]
L-Asparagine => L-Aspartate. L-Asparagine + H2O <=> L-Aspartate + Ammonia (R00485, EC 3.5.1.1). Catalysed by L-asparaginase: I7V34_08980.
Dhurrin => (S)-4-Hydroxymandelonitrile. Dhurrin + H2O <=> (S)-4-Hydroxymandelonitrile + beta-D-Glucose (R10035, EC 3.2.1.21). Catalysed by beta-glucosidase: bglX (I7V34_00140).
Prunasin => Mandelonitrile. Prunasin + H2O <=> Mandelonitrile + D-Glucose (R02558, EC 3.2.1.21). Catalysed by beta-glucosidase: bglX.
Amygdalin => Prunasin. Prunasin + D-Glucose <=> Amygdalin + H2O (R02985, EC 3.2.1.21). Catalysed by beta-glucosidase: bglX.
Lotaustralin => (2R)-2-Hydroxy-2-methylbutanenitrile. Lotaustralin + H2O <=> (2R)-2-Hydroxy-2-methylbutanenitrile + beta-D-Glucose (R10039, EC 3.2.1.21). Catalysed by beta-glucosidase: bglX.
Linamarin => Acetone cyanohydrin. Linamarin + H2O <=> Acetone cyanohydrin + beta-D-Glucose (R10040, EC 3.2.1.21). Catalysed by beta-glucosidase: bglX.
